One subsystem of filtered-Reactions.tbl (DriesClose/Validation-PaRMMoSaHN), a genome-scale metabolic model of an organism or community that the file does not name: 5 reactions and 4 genes.

reaction | equation | compartment | EC | gene rule | PMID
Butanoyl-CoA:acetate CoA-transferase | Acetate + Butyryl-CoA <=> Acetyl-CoA + Butyrate | cytosol | 2.8.3.1, 2.8.3.8 | EGBHEG_04455 and (EGBHEG_04460 or EGBHEG_14885 or EGBHEG_15225) | -
Acetoacetyl-CoA:acetate CoA-transferase | Acetoacetyl-CoA + Acetate <=> Acetyl-CoA + Acetoacetate | cytosol | 2.8.3.1, 2.8.3.8 | EGBHEG_04455 and (EGBHEG_04460 or EGBHEG_14885 or EGBHEG_15225) | -
3-hydroxy-5-oxohexanoyl-CoA:acetate CoA-transferase | H+ + Acetyl-CoA + 3-Hydroxy-5-oxohexanoate <=> Acetate + 3-Hydroxy-5-oxohexanoyl-CoA | cytosol | 2.8.3.1, 2.8.3.8 | EGBHEG_04455 and (EGBHEG_04460 or EGBHEG_14885 or EGBHEG_15225) | -
Acyl-CoA:acetate CoA-transferase | Acetate + Acyl-CoA => H+ + Acetyl-CoA + Alkanate | cytosol | 2.8.3.1, 2.8.3.8 | EGBHEG_04455 and (EGBHEG_04460 or EGBHEG_14885 or EGBHEG_15225) | -
Acetyl-CoA:hexanoate-CoA transferase | Acetyl-CoA + Hexanoate <=> Acetate + Hexanoyl-CoA | cytosol | 2.8.3.1, 2.8.3.8 | EGBHEG_04455 and (EGBHEG_04460 or EGBHEG_14885 or EGBHEG_15225) | -

Genes: EGBHEG_04455, EGBHEG_04460, EGBHEG_14885, EGBHEG_15225

Subsystem: PHLOROGLUCINOL-DEG-PWY